Miscellaneous in Enterococcus faecalis ERV93
Subsystem of AGORA2 Enterococcus faecalis ERV93, a genome-scale metabolic model of Enterococcus faecalis ERV93, version 2.01. It holds 13 reactions and 19 genes.

1. Amide hydrolase
   Amide + H2O <=> R total + Ammonium  (cytosol)
   Genes: HMPREF1343_RS11845 or HMPREF1343_RS15340

2. cyclic 2,3-diphosphoglycerate synthase
   2,3-bisphosphonato-D-glycerate(5-) + ATP + H+ <=> ADP + Cyclic 2,3-bisphospho-D-glycerate + phosphate  (cytosol)
   Genes: HMPREF1343_RS16745 or WP_002367570.1

3. D-Glyceraldehyde 3-phosphate phosphatase
   L-arginine + Glyceraldehyde 3-phosphate <=> H+ + L-N2-(2-Carboxyethyl)arginine + phosphate  (cytosol)
   Genes: HMPREF1343_RS08855 or WP_002356562.1 or HMPREF1343_RS11720 or WP_002357969.1

4. Carboxylic Acid Dissociation, EC 4.2.1.1
   CO2 + H2O <=> H+ + Bicarbonate  (cytosol)
   Genes: WP_002381850.1

5. S-Adenosyl-L-Methionine:tRNA Guanine N7-Methyltransferase;, EC 2.1.1.33
   tRNA-Containing-N7-Methylguanine + S-Adenosyl-L-homocysteine + H+ <=> tRNA-Guanine + S-Adenosyl-L-methionine  (cytosol)
   Genes: WP_002387062.1

6. alcohol:NAD+ oxidoreductase
   2-Hydroxymethylnaphthalene + NAD+ <=> 2-Naphthaldehyde + H+ + NADH  (cytosol)
   Genes: HMPREF1343_RS13930 or HMPREF1343_RS06520 or WP_002382342.1 or HMPREF1343_RS10660 or WP_002359028.1

7. alcohol:NAD+ oxidoreductase
   1-Hydroxymethylnaphthalene + NAD+ <=> 1-Naphthaldehyde + H+ + NADH  (cytosol)
   Genes: WP_002382342.1 or HMPREF1343_RS06520 or HMPREF1343_RS13930 or WP_002359028.1 or HMPREF1343_RS10660

8. primary_alcohol:NAD+ oxidoreductase
   Primary alcohol + NAD+ <=> Aldehyde + H+ + NADH  (cytosol)
   Genes: WP_002359028.1 or HMPREF1343_RS10660 or HMPREF1343_RS13930 or HMPREF1343_RS06520 or WP_002382342.1

9. [Acetyl-CoA carboxylase] phosphate phosphohydrolase
   [Acetyl-CoA carboxylase] phosphate + H2O <=> [Acetyl-CoA carboxylase] + H+ + phosphate  (cytosol)
   Genes: WP_002383276.1

10. Peroxidase (Multiple Substrates), EC 1.11.1.21, 1.11.1.6, 1.11.1.7
   Hydrogen peroxide + methanol => formaldehyde + 2 H2O  (cytosol)
   Genes: WP_002379460.1 or HMPREF1343_RS10835

11. Secondary_alcohol:NAD+ oxidoreductase
   Secondary alcohol + NAD+ <=> H+ + Ketone + NADH  (cytosol)
   Genes: HMPREF1343_RS10660 or WP_002359028.1 or WP_002382342.1 or HMPREF1343_RS06520 or HMPREF1343_RS13930

12. CTP:D-Tagatose 6-Phosphate 1-Phosphotransferase
   D-tagatofuranose 6-phosphate(2-) + CTP <=> D-tagatofuranose 1,6-bisphosphate(4-) + CDP + H+  (cytosol)
   Genes: HMPREF1343_RS14445

13. ITP:D-Tagatose 6-Phosphate 1-Phosphotransferase
   D-tagatofuranose 6-phosphate(2-) + ITP(3-) <=> D-tagatofuranose 1,6-bisphosphate(4-) + H+ + IDP(3-)  (cytosol)
   Genes: HMPREF1343_RS14445